Phosphatidylcholine Biosynthesis PC(20:0/22:4(7Z,10Z,13Z,16Z)) (SMP0070275, PW071291)

Organism: Mus musculus
Category: Metabolic
Propagated by homology from PW015457

Summary:
Phosphatidylcholines (PC) are a class of phospholipids that incorporate a phosphocholine headgroup into a diacylglycerol backbone. They are the most abundant phospholipid in eukaryotic cell membranes and has both structural and signalling roles. In eukaryotes, there exist two phosphatidylcholine biosynthesis pathways: the Kennedy pathway and the methylation pathway. The Kennedy pathway begins with the direct phosphorylation of free choline into phosphocholine followed by conversion into CDP-choline and subsequently phosphatidylcholine. It is the major synthesis route in animals. The methylation pathway involves the 3 successive methylations of phosphatidylethanolamine to form phosphatidylcholine. The first reaction of the Kennedy pathway involves the cytosol-localized enzyme choline/ethanolamine kinase catalyzing the conversion of choline into phosphocholine. Second, choline-phosphate cytidylyltransferase, localized to the endoplasmic reticulum membrane, catalyzes the conversion of phosphocholine to CDP-choline. Last, choline/ethanolaminephosphotransferase catalyzes phosphatidylcholine biosynthesis from CDP-choline. It requires either magnesium or manganese ions as cofactors. A parallel Kennedy pathway forms phosphatidylethanolamine from ethanolamine - the only difference being a different enzyme, ethanolamine-phosphate cytidylyltransferase, catalyzing the second step. Phosphatidylethanolamine is also synthesized from phosphatidylserine in the mitochondrial membrane by phosphatidylserine decarboxylase. Phosphatidylethanolamine funnels into the methylation pathway in which phosphatidylethanolamine N-methyltransferase (PEMT) then catalyzes three sequential N-methylation steps to convert phosphatidylethanolamine to phosphatidylcholine. PEMT uses S-adenosyl-L-methionine as a methyl donor.

Reactions and transport:
1. Ethanolamine + Adenosine triphosphate => Adenosine diphosphate + Hydrogen Ion + O-Phosphoethanolamine; catalysed by Choline kinase alpha (Chka); EC 2.7.1.82
2. Cytidine triphosphate + O-Phosphoethanolamine => CDP-Ethanolamine + Pyrophosphate; catalysed by Ethanolamine-phosphate cytidylyltransferase (Pcyt2); EC 2.7.7.14
3. CDP-Ethanolamine + DG(20:0/22:4(7Z,10Z,13Z,16Z)/0:0) => Cytidine monophosphate + PE(20:0/22:4(7Z,10Z,13Z,16Z)); catalysed by Choline/ethanolaminephosphotransferase 1 (Cept1)
4. Transport: PE(20:0/22:4(7Z,10Z,13Z,16Z)) [Mitochondrial Inner Membrane] => PE(20:0/22:4(7Z,10Z,13Z,16Z)) [Mitochondrial membrane]
5. Transport: PE(20:0/22:4(7Z,10Z,13Z,16Z)) [Endoplasmic Reticulum Membrane] => PE(20:0/22:4(7Z,10Z,13Z,16Z)) [Mitochondrial membrane]
6. PE(20:0/22:4(7Z,10Z,13Z,16Z)) + S-Adenosylmethionine => S-Adenosylhomocysteine + PE-NMe(20:0/22:4(7Z,10Z,13Z,16Z)); catalysed by Phosphatidylethanolamine N-methyltransferase (Pemt)
7. PE-NMe(20:0/22:4(7Z,10Z,13Z,16Z)) + S-Adenosylmethionine => S-Adenosylhomocysteine + PE-NMe2(20:0/22:4(7Z,10Z,13Z,16Z)); catalysed by Phosphatidylethanolamine N-methyltransferase (Pemt); EC 2.1.1.71
8. PE-NMe2(20:0/22:4(7Z,10Z,13Z,16Z)) + S-Adenosylmethionine => PC(20:0/22:4(7Z,10Z,13Z,16Z)) + S-Adenosylhomocysteine; catalysed by Phosphatidylethanolamine N-methyltransferase (Pemt); EC 2.1.1.71
9. Transport: PC(20:0/22:4(7Z,10Z,13Z,16Z)) [Endoplasmic Reticulum Membrane] => PC(20:0/22:4(7Z,10Z,13Z,16Z)) [Mitochondrial membrane]
10. Choline + Adenosine triphosphate => Adenosine diphosphate + Phosphorylcholine; catalysed by Choline kinase alpha (Chka)
11. Cytidine triphosphate + Phosphorylcholine => CDP-Choline + Pyrophosphate; catalysed by Choline-phosphate cytidylyltransferase A (Pcyt1a); EC 2.7.7.15
12. DG(20:0/22:4(7Z,10Z,13Z,16Z)/0:0) + CDP-Choline => Cytidine monophosphate + PC(20:0/22:4(7Z,10Z,13Z,16Z)) + Hydrogen Ion; catalysed by Choline/ethanolaminephosphotransferase 1 (Cept1)
13. PS(20:0/22:4(7Z,10Z,13Z,16Z)) => PE(20:0/22:4(7Z,10Z,13Z,16Z)) + Carbon dioxide; catalysed by Phosphatidylserine decarboxylase proenzyme, mitochondrial (Pisd)

Proteins:
Choline-phosphate cytidylyltransferase A (Pcyt1a, P49586); Ethanolamine-phosphate cytidylyltransferase (Pcyt2, Q922E4); Choline kinase alpha (Chka, O54804); Choline/ethanolaminephosphotransferase 1 (Cept1, Q8BGS7); Phosphatidylethanolamine N-methyltransferase (Pemt, Q61907); Phosphatidylserine decarboxylase proenzyme, mitochondrial (Pisd, Q8BSF4)

Metabolites:
Adenosine diphosphate; Adenosine triphosphate; CDP-Choline; CDP-Ethanolamine; Carbon dioxide; Choline; Cytidine monophosphate; Cytidine triphosphate; DG(20:0/22:4(7Z,10Z,13Z,16Z)/0:0); Ethanolamine; Hydrogen Ion; O-Phosphoethanolamine; PC(20:0/22:4(7Z,10Z,13Z,16Z)); PE(20:0/22:4(7Z,10Z,13Z,16Z)); PE-NMe(20:0/22:4(7Z,10Z,13Z,16Z)); PE-NMe2(20:0/22:4(7Z,10Z,13Z,16Z)); PS(20:0/22:4(7Z,10Z,13Z,16Z)); Phosphorylcholine; Pyrophosphate; S-Adenosylhomocysteine; S-Adenosylmethionine